Pathway: Butanoate metabolism - Bacillus anthracis Vollum
KEGG pathway banv00650
Organism: Bacillus anthracis Vollum (Prokaryotes > Bacteria > Bacilli > Bacillus)
Derived from the reference map by orthology, which does not show that the pathway is active here.
Class: Metabolism > Carbohydrate metabolism

GABA (gamma-Aminobutyrate) shunt (module M00027, partly present)
Step 1: L-Glutamate => 4-Aminobutanoate. Reaction R00261. No gene is listed for this step.
Step 2: 4-Aminobutanoate <=> Succinate semialdehyde. 4-Aminobutanoate + 2-Oxoglutarate <=> Succinate semialdehyde + L-Glutamate (R01648, EC 2.6.1.19). Catalysed by 4-aminobutyrate aminotransferase / (S)-3-amino-2-methylpropionate transaminase / 5-aminovalerate transaminase: gabT (DJ46_4762).
Step 3: Succinate semialdehyde => Succinate. Succinate semialdehyde + NAD+ + H2O <=> Succinate + NADH + H+ (R00713, EC 1.2.1.16). Catalysed by succinate-semialdehyde dehydrogenase / glutarate-semialdehyde dehydrogenase: DJ46_4764. Alternatively: Succinate semialdehyde + NADP+ + H2O <=> Succinate + NADPH + H+ (R00714, EC 1.2.1.16, 1.2.1.79). Catalysed by succinate-semialdehyde dehydrogenase / glutarate-semialdehyde dehydrogenase: DJ46_4764.

Ketone body biosynthesis, acetyl-CoA => acetoacetate/3-hydroxybutyrate/acetone (module M00088, partly present)
Step 1: Acetyl-CoA <=> Acetoacetyl-CoA. 2 Acetyl-CoA <=> CoA + Acetoacetyl-CoA (R00238, EC 2.3.1.9). Catalysed by acetyl-CoA C-acetyltransferase: DJ46_4238, thlA (DJ46_2933), DJ46_2401.
Step 2: Acetoacetyl-CoA + Acetyl-CoA => (S)-3-Hydroxy-3-methylglutaryl-CoA. Reaction R01978. No gene is listed for this step.
Step 3: (S)-3-Hydroxy-3-methylglutaryl-CoA => Acetoacetate + Acetyl-CoA. (S)-3-Hydroxy-3-methylglutaryl-CoA <=> Acetyl-CoA + Acetoacetate (R01360, EC 4.1.3.4). Catalysed by hydroxymethylglutaryl-CoA lyase: yngG (DJ46_1331).
Step 4: Acetoacetate <=> (R)-3-Hydroxybutanoate. (R)-3-Hydroxybutanoate + NAD+ <=> Acetoacetate + NADH + H+ (R01361, EC 1.1.1.30). Catalysed by 3-hydroxybutyrate dehydrogenase: DJ46_2941.
Step 5: From the product of step 3: Acetoacetate => Acetone. Reaction R01366. No gene is listed for this step.

Further reactions
* Acetoacetyl-CoA <=> Acetoacetate. Acetoacetyl-CoA + Acetate <=> Acetoacetate + Acetyl-CoA (R01359, EC 2.8.3.8). Catalysed by acetate CoA/acetoacetate CoA-transferase alpha subunit: atoD (DJ46_1092); acetate CoA/acetoacetate CoA-transferase beta subunit: DJ46_1093.
* Succinate <=> Fumarate. Quinone + Succinate <=> Hydroquinone + Fumarate (R02164, EC 1.3.5.1). Catalysed by succinate dehydrogenase flavoprotein subunit: sdhA (DJ46_3425); succinate dehydrogenase iron-sulfur subunit: DJ46_3424; succinate dehydrogenase cytochrome b subunit: sdhC (DJ46_3426).
* Pyruvate => Acetyl-CoA. Acetyl-CoA + Formate <=> CoA + Pyruvate (R00212, EC 2.3.1.54). Catalysed by formate C-acetyltransferase: pflB (DJ46_4947).
* Pyruvate => (S)-2-Acetolactate. (S)-2-Acetolactate + CO2 <=> 2 Pyruvate (R00226, EC 2.2.1.6). Catalysed by acetolactate synthase I/II/III large subunit: alsS (DJ46_5338), ilvB (DJ46_659), ilvB (DJ46_242); acetolactate synthase I/III small subunit: DJ46_660, ilvN (DJ46_243).
* (S)-2-Acetolactate => (R)-Acetoin. (S)-2-Acetolactate <=> (R)-Acetoin + CO2 (R02948, EC 4.1.1.5). Catalysed by acetolactate decarboxylase: budA (DJ46_5339).
* (R)-Acetoin <=> (R,R)-Butane-2,3-diol. (R,R)-Butane-2,3-diol + NAD+ <=> (R)-Acetoin + NADH + H+ (R02946, EC 1.1.1.4). Catalysed by (R,R)-butanediol dehydrogenase / meso-butanediol dehydrogenase / diacetyl reductase: DJ46_5133.
* Diacetyl => (R)-Acetoin. (R)-Acetoin + NAD+ <=> Diacetyl + NADH + H+ (R02855, EC 1.1.1.303). Catalysed by (R,R)-butanediol dehydrogenase / meso-butanediol dehydrogenase / diacetyl reductase: DJ46_5133.
* Pyruvate => Acetyl-CoA. 2 Reduced ferredoxin + Acetyl-CoA + CO2 + 2 H+ <=> 2 Oxidized ferredoxin + Pyruvate + CoA (R01196, EC 1.2.7.11). Catalysed by 2-oxoglutarate/2-oxoacid ferredoxin oxidoreductase subunit alpha: DJ46_2613; 2-oxoglutarate/2-oxoacid ferredoxin oxidoreductase subunit beta: DJ46_2612.
* Butanal => Butanoyl-CoA. Butanal + CoA + NAD+ <=> Butanoyl-CoA + NADH + H+ (R01172, EC 1.2.1.10). Catalysed by acetaldehyde dehydrogenase / alcohol dehydrogenase: DJ46_3276.
* Butanoyl-CoA <=> Butanoylphosphate. Butanoyl-CoA + Orthophosphate <=> CoA + Butanoylphosphate (R01174, EC 2.3.1.19). Catalysed by phosphate butyryltransferase: ptb (DJ46_3074).
* Butanoyl-CoA => Crotonoyl-CoA. Butanoyl-CoA + FAD <=> FADH2 + Crotonoyl-CoA (R01175, EC 1.3.8.1). Catalysed by butyryl-CoA dehydrogenase: DJ46_4235.
* Butanoyl-CoA <=> Butanoic acid. Butanoyl-CoA + Acetate <=> Butanoic acid + Acetyl-CoA (R01179, EC 2.8.3.8). Catalysed by acetate CoA/acetoacetate CoA-transferase alpha subunit: atoD; acetate CoA/acetoacetate CoA-transferase beta subunit: DJ46_1093.
* Butanoic acid <=> Butanoylphosphate. ATP + Butanoic acid <=> ADP + Butanoylphosphate (R01688, EC 2.7.2.7). Catalysed by butyrate kinase: buk (DJ46_3072).
* Crotonoyl-CoA <=> (S)-3-Hydroxybutanoyl-CoA. (S)-3-Hydroxybutanoyl-CoA <=> Crotonoyl-CoA + H2O (R03026, EC 4.2.1.150). Catalysed by short-chain-enoyl-CoA hydratase: DJ46_2303, DJ46_1332.
* (S)-3-Hydroxybutanoyl-CoA <=> Acetoacetyl-CoA. (S)-3-Hydroxybutanoyl-CoA + NAD+ <=> Acetoacetyl-CoA + NADH + H+ (R01975, EC 1.1.1.35). Catalysed by 3-hydroxyacyl-CoA dehydrogenase: DJ46_3921.
* (S)-3-Hydroxybutanoyl-CoA <=> Acetoacetyl-CoA. (S)-3-Hydroxybutanoyl-CoA + NADP+ <=> Acetoacetyl-CoA + NADPH + H+ (R01976, EC 1.1.1.157). Catalysed by 3-hydroxybutyryl-CoA dehydrogenase: DJ46_4237.
* (R)-3-Hydroxybutanoyl-CoA <=> Acetoacetyl-CoA. (R)-3-Hydroxybutanoyl-CoA + NADP+ <=> Acetoacetyl-CoA + NADPH + H+ (R01977, EC 1.1.1.36). Catalysed by acetoacetyl-CoA reductase: phbB (DJ46_153).
* (R)-3-Hydroxybutanoyl-CoA <=> Crotonoyl-CoA. (R)-3-Hydroxybutanoyl-CoA <=> Crotonoyl-CoA + H2O (R03027, EC 4.2.1.55). Catalysed by 3-hydroxybutyryl-CoA dehydratase: DJ46_149, DJ46_738.
* (R)-3-Hydroxybutanoyl-CoA <=> Poly-beta-hydroxybutyrate. n (R)-3-Hydroxybutanoyl-CoA <=> Poly-beta-hydroxybutyrate + n CoA (R04254, EC 2.3.1.304). Catalysed by poly[(R)-3-hydroxyalkanoate] polymerase subunit PhaC: phaC (DJ46_154).
* Succinyl-CoA <=> Succinate. Succinyl-CoA + Acetate <=> Acetyl-CoA + Succinate (R10343, EC 2.8.3.18). Catalysed by succinyl-CoA:acetate CoA-transferase: DJ46_672.
* meso-2,3-Butanediol <=> (S)-Acetoin. meso-2,3-Butanediol + NAD+ <=> (S)-Acetoin + NADH + H+ (R10504, EC 1.1.1.-). Catalysed by (R,R)-butanediol dehydrogenase / meso-butanediol dehydrogenase / diacetyl reductase: DJ46_5133.

Compounds on the reference map, across all species
Pyruvate; Acetyl-CoA; L-Glutamate; 2-Oxoglutarate; Succinate; Succinyl-CoA; Fumarate; Methanol; Butanoyl-CoA; Acetoacetate; Acetone; Succinate semialdehyde; Butanoic acid; Acetoacetyl-CoA; 4-Aminobutanoate; (S)-3-Hydroxy-3-methylglutaryl-CoA; (R)-Malate; Diacetyl; (R)-Acetoin; Crotonoyl-CoA; 4-Hydroxybutanoic acid; (R)-3-Hydroxybutanoate; (S)-3-Hydroxybutanoyl-CoA; Maleic acid; Butanal; (S)-Acetoin; Propan-2-ol; Vinylacetyl-CoA; Glutaconyl-1-CoA; Butanoylphosphate; 2-Hydroxyglutarate; (R,R)-Butane-2,3-diol; (S,S)-Butane-2,3-diol; 2-Hydroxyglutaryl-CoA; (R)-3-Hydroxybutanoyl-CoA; (R)-3-((R)-3-Hydroxybutanoyloxy)butanoate; (S)-2-Acetolactate; 1-Butanol; Poly-beta-hydroxybutyrate; 3-Butynoate; 3-Butyn-1-al; 3-Butyn-1-ol; 4-Hydroxybutyryl-CoA; Methyl acetate; meso-2,3-Butanediol; Propane; Butane

Related pathways
* Glycolysis / Gluconeogenesis; Citrate cycle (TCA cycle); Alanine, aspartate and glutamate metabolism; Arginine and proline metabolism; Pyruvate metabolism; Vitamin B6 metabolism
